A KEGG organism pathway
Organism: Flavobacterium psychrophilum V4-24 (Prokaryotes > Bacteria > Bacteroidota > Flavobacterium)
Derived from the reference map by orthology, which does not show that the pathway is active here.
Only part of this genome's gene assignments is listed here.

## Reaction sequence 1
Step 1: Pyruvate + Thiamin diphosphate => 2-(alpha-Hydroxyethyl)thiamine diphosphate. Pyruvate + Thiamin diphosphate <=> 2-(alpha-Hydroxyethyl)thiamine diphosphate + CO2 (R00014, EC 1.2.4.1). Catalysed by pyruvate dehydrogenase E1 component subunit alpha: IA04_06570; pyruvate dehydrogenase E1 component subunit beta: IA04_01570.
Step 2: 2-(alpha-Hydroxyethyl)thiamine diphosphate + Enzyme N6-(lipoyl)lysine <=> [Dihydrolipoyllysine-residue acetyltransferase] S-acetyldihydrolipoyllysine + Thiamin diphosphate (R03270, EC 1.2.4.1). Catalysed by pyruvate dehydrogenase E1 component subunit alpha: IA04_06570; pyruvate dehydrogenase E1 component subunit beta: IA04_01570.
Step 3: [Dihydrolipoyllysine-residue acetyltransferase] S-acetyldihydrolipoyllysine => Acetyl-CoA + Enzyme N6-(dihydrolipoyl)lysine. Acetyl-CoA + Enzyme N6-(dihydrolipoyl)lysine <=> CoA + [Dihydrolipoyllysine-residue acetyltransferase] S-acetyldihydrolipoyllysine (R02569, EC 2.3.1.12). Catalysed by pyruvate dehydrogenase E2 component (dihydrolipoyllysine-residue acetyltransferase): IA04_06565.
* Alternative to steps 1-3: Pyruvate => Acetyl-CoA. Pyruvate + CoA + NAD+ <=> Acetyl-CoA + CO2 + NADH + H+ (R00209, EC 1.2.1.104). Catalysed by pyruvate dehydrogenase E1 component subunit alpha: IA04_06570; pyruvate dehydrogenase E1 component subunit beta: IA04_01570; dihydrolipoyl dehydrogenase: IA04_03450, IA04_08350; pyruvate dehydrogenase E2 component (dihydrolipoyllysine-residue acetyltransferase): IA04_06565.
Step 4: Enzyme N6-(dihydrolipoyl)lysine <=> Enzyme N6-(lipoyl)lysine. Enzyme N6-(dihydrolipoyl)lysine + NAD+ <=> Enzyme N6-(lipoyl)lysine + NADH + H+ (R07618, EC 1.8.1.4). Catalysed by dihydrolipoyl dehydrogenase: IA04_03450, IA04_08350.

## Reaction sequence 2
Step 1: Octanoyl-[acp] => [Lipoyl-carrier protein E2]-N6-octanoyl-L-lysine. Octanoyl-[acp] + Lipoyl-carrier protein E2 <=> [Lipoyl-carrier protein E2]-N6-octanoyl-L-lysine + Acyl-carrier protein (R12427, EC 2.3.1.181). Catalysed by lipoyl(octanoyl) transferase: IA04_05640.
Step 2: [Lipoyl-carrier protein E2]-N6-octanoyl-L-lysine => Enzyme N6-(dihydrolipoyl)lysine. [Lipoyl-carrier protein E2]-N6-octanoyl-L-lysine + [Fe-S] cluster scaffold protein carrying a [4Fe-4S]2+ cluster + 2 S-Adenosyl-L-methionine + 2 Reduced [2Fe-2S] ferredoxin + 8 H+ <=> Enzyme N6-(dihydrolipoyl)lysine + [Fe-S] cluster scaffold protein + 2 Hydrogen sulfide + 4 Fe2+ + 2 L-Methionine + 2 5'-Deoxyadenosine + 2 Oxidized [2Fe-2S] ferredoxin (R12423, EC 2.8.1.8). Catalysed by lipoyl synthase: IA04_06970.
Step 3: From the substrate of step 1: Octanoyl-[acp] => [Glycine cleavage system H]-N6-octanoyl-L-lysine. Octanoyl-[acp] + Glycine cleavage system H <=> [Glycine cleavage system H]-N6-octanoyl-L-lysine + Acyl-carrier protein (R12428, EC 2.3.1.181). Catalysed by lipoyl(octanoyl) transferase: IA04_05640.
Step 4: [Glycine cleavage system H]-N6-octanoyl-L-lysine => Dihydrolipoylprotein. [Glycine cleavage system H]-N6-octanoyl-L-lysine + [Fe-S] cluster scaffold protein carrying a [4Fe-4S]2+ cluster + 2 S-Adenosyl-L-methionine + 2 Reduced [2Fe-2S] ferredoxin + 8 H+ <=> Dihydrolipoylprotein + [Fe-S] cluster scaffold protein + 2 Hydrogen sulfide + 4 Fe2+ + 2 L-Methionine + 2 5'-Deoxyadenosine + 2 Oxidized [2Fe-2S] ferredoxin (R12424, EC 2.8.1.8). Catalysed by lipoyl synthase: IA04_06970.

## Reaction sequence 3
Step 1: Glycine + Lipoylprotein <=> [Protein]-S8-aminomethyldihydrolipoyllysine + CO2 (R03425, EC 1.4.4.2). Catalysed by glycine cleavage system P protein (glycine dehydrogenase): IA04_06505.
Step 2: [Protein]-S8-aminomethyldihydrolipoyllysine + Tetrahydrofolate <=> Dihydrolipoylprotein + 5,10-Methylenetetrahydrofolate + Ammonia (R04125, EC 2.1.2.10). Catalysed by glycine cleavage system T protein (aminomethyltransferase): IA04_03805.
Step 3: Dihydrolipoylprotein <=> Lipoylprotein. Dihydrolipoylprotein + NAD+ <=> Lipoylprotein + NADH + H+ (R03815, EC 1.8.1.4). Catalysed by dihydrolipoyl dehydrogenase: IA04_03450, IA04_08350.
Step 4: From the substrate of step 2: Glycine + Tetrahydrofolate => Ammonia + 5,10-Methylenetetrahydrofolate. Glycine + Tetrahydrofolate + NAD+ <=> 5,10-Methylenetetrahydrofolate + Ammonia + CO2 + NADH + H+ (R01221, EC 1.4.1.27). Catalysed by glycine cleavage system P protein (glycine dehydrogenase): IA04_06505; dihydrolipoyl dehydrogenase: IA04_03450, IA04_08350; glycine cleavage system T protein (aminomethyltransferase): IA04_03805.

## Further reactions
* 2-Oxoglutarate + Thiamin diphosphate => 3-Carboxy-1-hydroxypropyl-ThPP. 2-Oxoglutarate + Thiamin diphosphate <=> 3-Carboxy-1-hydroxypropyl-ThPP + CO2 (R00621, EC 1.2.4.2). Catalysed by 2-oxoglutarate dehydrogenase E1 component: IA04_11830.
* 3-Carboxy-1-hydroxypropyl-ThPP + Enzyme N6-(lipoyl)lysine <=> [Dihydrolipoyllysine-residue succinyltransferase] S-succinyldihydrolipoyllysine + Thiamin diphosphate (R03316, EC 1.2.4.2). Catalysed by 2-oxoglutarate dehydrogenase E1 component: IA04_11830.
* Links Thiamin diphosphate + 3-Methyl-2-oxobutanoic acid and 2-Methyl-1-hydroxypropyl-ThPP. 3-Methyl-2-oxobutanoic acid + Thiamin diphosphate <=> 2-Methyl-1-hydroxypropyl-ThPP + CO2 (R07599, EC 1.2.4.4). Catalysed by 2-oxoisovalerate dehydrogenase E1 component: IA04_04765.
* Links 2-Methyl-1-hydroxypropyl-ThPP + Enzyme N6-(lipoyl)lysine and Thiamin diphosphate + [Dihydrolipoyllysine-residue (2-methylpropanoyl)transferase] S-(2-methylpropanoyl)dihydrolipoyllysine. 2-Methyl-1-hydroxypropyl-ThPP + Enzyme N6-(lipoyl)lysine <=> [Dihydrolipoyllysine-residue (2-methylpropanoyl)transferase] S-(2-methylpropanoyl)dihydrolipoyllysine + Thiamin diphosphate (R07600, EC 1.2.4.4). Catalysed by 2-oxoisovalerate dehydrogenase E1 component: IA04_04765.
* Links Thiamin diphosphate + 4-Methyl-2-oxopentanoate and 3-Methyl-1-hydroxybutyl-ThPP. 4-Methyl-2-oxopentanoate + Thiamin diphosphate <=> 3-Methyl-1-hydroxybutyl-ThPP + CO2 (R07601, EC 1.2.4.4). Catalysed by 2-oxoisovalerate dehydrogenase E1 component: IA04_04765.
* Links 3-Methyl-1-hydroxybutyl-ThPP + Enzyme N6-(lipoyl)lysine and Thiamin diphosphate + [Dihydrolipoyllysine-residue (2-methylpropanoyl)transferase] S-(3-methylbutanoyl)dihydrolipoyllysine. 3-Methyl-1-hydroxybutyl-ThPP + Enzyme N6-(lipoyl)lysine <=> [Dihydrolipoyllysine-residue (2-methylpropanoyl)transferase] S-(3-methylbutanoyl)dihydrolipoyllysine + Thiamin diphosphate (R07602, EC 1.2.4.4). Catalysed by 2-oxoisovalerate dehydrogenase E1 component: IA04_04765.
* Links Thiamin diphosphate + (S)-3-Methyl-2-oxopentanoic acid and 2-Methyl-1-hydroxybutyl-ThPP. (S)-3-Methyl-2-oxopentanoic acid + Thiamin diphosphate <=> 2-Methyl-1-hydroxybutyl-ThPP + CO2 (R07603, EC 1.2.4.4). Catalysed by 2-oxoisovalerate dehydrogenase E1 component: IA04_04765.
* Links 2-Methyl-1-hydroxybutyl-ThPP + Enzyme N6-(lipoyl)lysine and Thiamin diphosphate + [Dihydrolipoyllysine-residue (2-methylpropanoyl)transferase] S-(2-methylbutanoyl)dihydrolipoyllysine. 2-Methyl-1-hydroxybutyl-ThPP + Enzyme N6-(lipoyl)lysine <=> [Dihydrolipoyllysine-residue (2-methylpropanoyl)transferase] S-(2-methylbutanoyl)dihydrolipoyllysine + Thiamin diphosphate (R07604, EC 1.2.4.4). Catalysed by 2-oxoisovalerate dehydrogenase E1 component: IA04_04765.
* [Dihydrolipoyllysine-residue succinyltransferase] S-glutaryldihydrolipoyllysine => Enzyme N6-(dihydrolipoyl)lysine + Glutaryl-CoA. Glutaryl-CoA + Enzyme N6-(dihydrolipoyl)lysine <=> CoA + [Dihydrolipoyllysine-residue succinyltransferase] S-glutaryldihydrolipoyllysine (R02571, EC 2.3.1.61). Catalysed by 2-oxoglutarate dehydrogenase E2 component (dihydrolipoamide succinyltransferase): IA04_02875, IA04_11835.
* [Dihydrolipoyllysine-residue succinyltransferase] S-succinyldihydrolipoyllysine => Succinyl-CoA + Enzyme N6-(dihydrolipoyl)lysine. Succinyl-CoA + Enzyme N6-(dihydrolipoyl)lysine <=> CoA + [Dihydrolipoyllysine-residue succinyltransferase] S-succinyldihydrolipoyllysine (R02570, EC 2.3.1.61). Catalysed by 2-oxoglutarate dehydrogenase E2 component (dihydrolipoamide succinyltransferase): IA04_02875, IA04_11835.

Name of this pathway: Lipoic acid metabolism - Flavobacterium psychrophilum V4-24
KEGG pathway fpw00785
Class: Metabolism > Metabolism of cofactors and vitamins

## Modules complete in this genome
* Glycine cleavage system (M00621)
* Pyruvate oxidation, pyruvate => acetyl-CoA (M00307)
* Lipoic acid biosynthesis, plants and bacteria, octanoyl-ACP => dihydrolipoyl-E2/H (M00881)
